# Cationic antimicrobial peptide (CAMP) resistance - Cellulophaga baltica 18
KEGG pathway cbat01503
Organism: Cellulophaga baltica 18 (Prokaryotes > Bacteria > Bacteroidota > Cellulophaga)
The steps and any description are KEGG's general ones. This genome's genes are matched to them by orthology.
Class: Human Diseases > Drug resistance: antimicrobial

Interactions and regulation (reference wiring, genes placed by orthology):
Key: -> activation, -| inhibition, => induced expression, =| repressed expression, --- binding, -+- dissociation, ..> indirect effect, -/- lost interaction, ... state change.
M666_00655 [acrA]/M666_04020 [acrA] --- M666_16570 [tolC] group (M666_16570 [tolC], M666_07805 [tolC], M666_06220 [tolC], M666_02225 [tolC])
M666_17200 [lpxA] -> KDO2-lipid A

Genes:
M666_02555: cell wall biosynthesis protein [K01448; EC 3.5.1.28]
M666_12160: N-acetylmuramoyl-L-alanine amidase [K01448; EC 3.5.1.28]
M666_17810: serine protease [K04771; EC 3.4.21.107]
M666_19185: peptidylprolyl isomerase [K03767; EC 5.2.1.8]
M666_00655: hemolysin D [K03585]
M666_04020: secretion protein HlyD [K03585]
M666_16570: membrane protein [K12340]
M666_07805: transporter [K12340]
M666_06220: transporter [K12340]
M666_02225: transporter [K12340]
M666_17200: acyl-ACP--UDP-N-acetylglucosamine O-acyltransferase [K00677; EC 2.3.1.129]
